AGORA2 Cronobacter sakazakii 696: genome-scale metabolic model of Cronobacter sakazakii 696 (version 2.01)
AGORA2 reconstructs the metabolism of human-associated microbes: drafts from KBase/ModelSEED refined with the DEMETER pipeline (Heinken et al. 2023, PMID 36658342).

The model has 1881 reactions, 1835 metabolites and 950 genes. Metabolites by compartment: cytosol 1463, extracellular space 186, periplasm 186.

Subsystems (reactions, genes):
- Transport, periplasmatic: 393, 0
- Exchange/demand reaction: 193, 91
- Glycerophospholipid metabolism: 150, 50
- Fatty acid synthesis: 119, 14
- Nucleotide interconversion: 70, 61
- Glycolysis/gluconeogenesis: 35, 61
- Xenobiotics metabolism: 33, 26
- Cell wall biosynthesis: 31, 27
- Arginine and proline metabolism: 30, 46
- Methionine and cysteine metabolism: 30, 31
- Lipopolysaccharide biosynthesis: 30, 23
- Pentose and glucuronate interconversions: 26, 38
- Pyruvate metabolism: 26, 45
- Pentose phosphate pathway: 26, 33
- Flavonoid, isoflavonoid, and polyphenol metabolism: 25, 18
- Valine, leucine, and isoleucine metabolism: 23, 25
- Pyrimidine synthesis: 23, 22
- Reactions with no subsystem: 22, 20
- Citric acid cycle: 20, 30
- Aminosugar metabolism: 20, 30
- Starch and sucrose metabolism: 20, 33
- Fructose and mannose metabolism: 19, 33
- Miscellaneous: 18, 31
- Peptide metabolism: 18, 7
- Glycine, serine, alanine, and threonine metabolism: 17, 34
- NAD metabolism: 17, 18
- Ubiquinone and other terpenoid-quinone biosynthesis: 16, 16
- Folate metabolism: 16, 20
- Purine catabolism: 14, 18
- Tryptophan metabolism: 14, 14
- Vitamin B12 metabolism: 13, 8
- Pyrimidine catabolism: 12, 16
- Vitamin B6 metabolism: 12, 11
- Histidine metabolism: 12, 15
- Lysine metabolism: 12, 17
- Phenylalanine metabolism: 12, 21
- Galactose metabolism: 12, 20
- Fatty acid oxidation: 11, 14
- Propanoate metabolism: 10, 16
- Glutamate metabolism: 10, 13
- Drug metabolism: 10, 3
- Terpenoid backbone biosynthesis: 10, 10
- Sulfur metabolism: 9, 13
- Vitamin B2 metabolism: 9, 11
- CoA synthesis: 9, 9
- N-glycan degradation: 9, 15
- Sphingolipid metabolism: 9, 10
- Biotin metabolism: 9, 13
- Thiamine metabolism: 9, 15
- Beta-alanine metabolism: 8, 14
- Urea cycle: 8, 20
- Alanine and aspartate metabolism: 8, 15
- Tyrosine metabolism: 7, 16
- Plant polysaccharide degradation: 7, 8
- Glutathione metabolism: 7, 14
- Heme synthesis: 7, 8
- Inositol phosphate metabolism: 7, 5
- Glyoxylate and dicarboxylate metabolism: 7, 11
- Butanoate metabolism: 6, 7
- Nucleotide sugar metabolism: 6, 11
- Purine synthesis: 6, 10
- Cholesterol metabolism: 5, 6
- O-glycan degradation: 5, 7
- Caffeine metabolism: 4, 1
- Nucleotide salvage pathway: 4, 6
- Phenylpropanoid biosynthesis: 4, 2
- Bile acid metabolism: 4, 3
- Geraniol degradation: 4, 8
- Vitamin A metabolism: 4, 10
- Ascorbate and aldarate metabolism: 3, 6
- Zeatin biosynthesis: 3, 4
- Methane metabolism: 3, 6
- Steroid metabolism: 3, 4
- Others: 3, 4
- Tetrahydrobiopterin metabolism: 3, 2
- Squalene and cholesterol synthesis: 3, 4
- Nitrogen metabolism: 3, 3
- Selenoamino acid metabolism: 3, 4
- Fatty acid biosynthesis: 3, 2
- Taurine and hypotaurine metabolism: 3, 3
- ROS detoxification: 3, 4
- Unassigned: 3, 3
- Aminobenzoate degradation: 2, 3
- Atrazine degradation: 2, 2
- Benzoate degradation: 2, 2
- Diterpenoid biosynthesis: 2, 1
- Bile acid synthesis: 2, 8
- Histone phosphorylation: 2, 4
- Limonene and pinene degradation: 2, 2
- Isoquinoline alkaloid biosynthesis: 2, 2
- Toluene degradation: 1, 2
- Carbon fixation pathways in prokaryotes: 1, 4
- Glycine, serine and threonine metabolism: 1, 1
- C5-branched dibasic acid metabolism: 1, 2
- Nicotine degradation: 1, 1
- Heparan sulfate degradation: 1, 2
- tRNA Charging: 1, 2
- Glycosphingolipid metabolism: 1, 2
- Biosynthesis of siderophore group nonribosomal peptides: 1, 2
- Primary amine metabolism: 1, 1
- D-Arginine and D-ornithine metabolism: 1, 1
- Cyanoamino acid metabolism: 1, 2
- Oxidative phosphorylation: 1, 1
- Lipoate metabolism: 1, 1
- Carbon fixation in photosynthetic organisms: 1, 1